Fatty acid degradation - Vibrio cholerae O1 El Tor FJ147
KEGG pathway vcf00071
Organism: Vibrio cholerae O1 El Tor FJ147 (Prokaryotes > Bacteria > other Gammaproteobacteria > Vibrio)
The steps and any description are KEGG's general ones. This genome's genes are matched to them by orthology.
Class: Metabolism > Lipid metabolism

beta-Oxidation (module M00087, complete in this genome)
1. Palmitoyl-CoA => trans-Hexadec-2-enoyl-CoA. Palmitoyl-CoA + FAD <=> trans-Hexadec-2-enoyl-CoA + FADH2 (R01279, EC 1.3.99.-). Catalysed by acyl-CoA dehydrogenase: fadE (IR04_16300), IR04_13900.
2. trans-Hexadec-2-enoyl-CoA <=> (S)-3-Hydroxyhexadecanoyl-CoA. (S)-3-Hydroxyhexadecanoyl-CoA <=> trans-Hexadec-2-enoyl-CoA + H2O (R04738, EC 4.2.1.17). Catalysed by 3-hydroxyacyl-CoA dehydrogenase / enoyl-CoA hydratase / 3-hydroxybutyryl-CoA epimerase: fadJ (IR04_10575); 3-hydroxyacyl-CoA dehydrogenase / enoyl-CoA hydratase / 3-hydroxybutyryl-CoA epimerase / enoyl-CoA isomerase: fadB (IR04_18885).
3. (S)-3-Hydroxyhexadecanoyl-CoA <=> 3-Oxopalmitoyl-CoA. (S)-3-Hydroxyhexadecanoyl-CoA + NAD+ <=> 3-Oxopalmitoyl-CoA + NADH + H+ (R04737, EC 1.1.1.35). Catalysed by 3-hydroxyacyl-CoA dehydrogenase / enoyl-CoA hydratase / 3-hydroxybutyryl-CoA epimerase: fadJ; 3-hydroxyacyl-CoA dehydrogenase / enoyl-CoA hydratase / 3-hydroxybutyryl-CoA epimerase / enoyl-CoA isomerase: fadB.
4. 3-Oxopalmitoyl-CoA <=> Tetradecanoyl-CoA + Acetyl-CoA. Tetradecanoyl-CoA + Acetyl-CoA <=> CoA + 3-Oxopalmitoyl-CoA (R03991, EC 2.3.1.16). Catalysed by acetyl-CoA acyltransferase: fadA (IR04_18890), IR04_10570.
5. Tetradecanoyl-CoA => trans-Tetradec-2-enoyl-CoA. Tetradecanoyl-CoA + FAD <=> trans-Tetradec-2-enoyl-CoA + FADH2 (R03990, EC 1.3.99.-). Catalysed by acyl-CoA dehydrogenase: fadE, IR04_13900.
6. trans-Tetradec-2-enoyl-CoA <=> (S)-3-Hydroxytetradecanoyl-CoA. (S)-3-Hydroxytetradecanoyl-CoA <=> trans-Tetradec-2-enoyl-CoA + H2O (R04740, EC 4.2.1.17). Catalysed by 3-hydroxyacyl-CoA dehydrogenase / enoyl-CoA hydratase / 3-hydroxybutyryl-CoA epimerase: fadJ; 3-hydroxyacyl-CoA dehydrogenase / enoyl-CoA hydratase / 3-hydroxybutyryl-CoA epimerase / enoyl-CoA isomerase: fadB.
7. (S)-3-Hydroxytetradecanoyl-CoA <=> 3-Oxotetradecanoyl-CoA. (S)-3-Hydroxytetradecanoyl-CoA + NAD+ <=> 3-Oxotetradecanoyl-CoA + NADH (R04739, EC 1.1.1.35). Catalysed by 3-hydroxyacyl-CoA dehydrogenase / enoyl-CoA hydratase / 3-hydroxybutyryl-CoA epimerase: fadJ; 3-hydroxyacyl-CoA dehydrogenase / enoyl-CoA hydratase / 3-hydroxybutyryl-CoA epimerase / enoyl-CoA isomerase: fadB.
8. 3-Oxotetradecanoyl-CoA <=> Lauroyl-CoA + Acetyl-CoA. Lauroyl-CoA + Acetyl-CoA <=> CoA + 3-Oxotetradecanoyl-CoA (R03858, EC 2.3.1.16). Catalysed by acetyl-CoA acyltransferase: fadA, IR04_10570.
9. Lauroyl-CoA => 2-trans-Dodecenoyl-CoA. Lauroyl-CoA + FAD <=> 2-trans-Dodecenoyl-CoA + FADH2 (R03857, EC 1.3.99.-). Catalysed by acyl-CoA dehydrogenase: fadE, IR04_13900.
10. 2-trans-Dodecenoyl-CoA <=> (S)-3-Hydroxydodecanoyl-CoA. (S)-3-Hydroxydodecanoyl-CoA <=> 2-trans-Dodecenoyl-CoA + H2O (R04170, EC 4.2.1.17). Catalysed by 3-hydroxyacyl-CoA dehydrogenase / enoyl-CoA hydratase / 3-hydroxybutyryl-CoA epimerase: fadJ; 3-hydroxyacyl-CoA dehydrogenase / enoyl-CoA hydratase / 3-hydroxybutyryl-CoA epimerase / enoyl-CoA isomerase: fadB.
11. (S)-3-Hydroxydodecanoyl-CoA <=> 3-Oxododecanoyl-CoA. (S)-3-Hydroxydodecanoyl-CoA + NAD+ <=> 3-Oxododecanoyl-CoA + NADH + H+ (R04741, EC 1.1.1.35). Catalysed by 3-hydroxyacyl-CoA dehydrogenase / enoyl-CoA hydratase / 3-hydroxybutyryl-CoA epimerase: fadJ; 3-hydroxyacyl-CoA dehydrogenase / enoyl-CoA hydratase / 3-hydroxybutyryl-CoA epimerase / enoyl-CoA isomerase: fadB.
12. 3-Oxododecanoyl-CoA <=> Decanoyl-CoA + Acetyl-CoA. Decanoyl-CoA + Acetyl-CoA <=> CoA + 3-Oxododecanoyl-CoA (R04742, EC 2.3.1.16). Catalysed by acetyl-CoA acyltransferase: fadA, IR04_10570.
13. Decanoyl-CoA => trans-Dec-2-enoyl-CoA. Decanoyl-CoA + FAD <=> trans-Dec-2-enoyl-CoA + FADH2 (R04754, EC 1.3.99.-). Catalysed by acyl-CoA dehydrogenase: fadE, IR04_13900.
14. trans-Dec-2-enoyl-CoA <=> (S)-Hydroxydecanoyl-CoA. (S)-Hydroxydecanoyl-CoA <=> trans-Dec-2-enoyl-CoA + H2O (R04744, EC 4.2.1.17). Catalysed by 3-hydroxyacyl-CoA dehydrogenase / enoyl-CoA hydratase / 3-hydroxybutyryl-CoA epimerase: fadJ; 3-hydroxyacyl-CoA dehydrogenase / enoyl-CoA hydratase / 3-hydroxybutyryl-CoA epimerase / enoyl-CoA isomerase: fadB.
15. (S)-Hydroxydecanoyl-CoA <=> 3-Oxodecanoyl-CoA. Reaction R04743. No gene is listed for this step.
16. 3-Oxodecanoyl-CoA <=> Octanoyl-CoA + Acetyl-CoA. Octanoyl-CoA + Acetyl-CoA <=> CoA + 3-Oxodecanoyl-CoA (R03778, EC 2.3.1.16). Catalysed by acetyl-CoA acyltransferase: fadA, IR04_10570.
17. Octanoyl-CoA => trans-Oct-2-enoyl-CoA. Octanoyl-CoA + FAD <=> trans-Oct-2-enoyl-CoA + FADH2 (R03777, EC 1.3.99.-). Catalysed by acyl-CoA dehydrogenase: fadE, IR04_13900.
18. trans-Oct-2-enoyl-CoA <=> (S)-3-Hydroxyoctanoyl-CoA. (S)-3-Hydroxyoctanoyl-CoA <=> trans-Oct-2-enoyl-CoA + H2O (R04746, EC 4.2.1.17). Catalysed by 3-hydroxyacyl-CoA dehydrogenase / enoyl-CoA hydratase / 3-hydroxybutyryl-CoA epimerase: fadJ; 3-hydroxyacyl-CoA dehydrogenase / enoyl-CoA hydratase / 3-hydroxybutyryl-CoA epimerase / enoyl-CoA isomerase: fadB.
19. (S)-3-Hydroxyoctanoyl-CoA <=> 3-Oxooctanoyl-CoA. (S)-3-Hydroxyoctanoyl-CoA + NAD+ <=> 3-Oxooctanoyl-CoA + NADH + H+ (R04745, EC 1.1.1.35). Catalysed by 3-hydroxyacyl-CoA dehydrogenase / enoyl-CoA hydratase / 3-hydroxybutyryl-CoA epimerase: fadJ; 3-hydroxyacyl-CoA dehydrogenase / enoyl-CoA hydratase / 3-hydroxybutyryl-CoA epimerase / enoyl-CoA isomerase: fadB.
20. 3-Oxooctanoyl-CoA <=> Hexanoyl-CoA + Acetyl-CoA. Hexanoyl-CoA + Acetyl-CoA <=> CoA + 3-Oxooctanoyl-CoA (R04747, EC 2.3.1.16). Catalysed by acetyl-CoA acyltransferase: fadA, IR04_10570.
21. Hexanoyl-CoA => trans-Hex-2-enoyl-CoA. Hexanoyl-CoA + FAD <=> trans-Hex-2-enoyl-CoA + FADH2 (R04751, EC 1.3.99.-). Catalysed by acyl-CoA dehydrogenase: fadE, IR04_13900.
22. trans-Hex-2-enoyl-CoA <=> (S)-Hydroxyhexanoyl-CoA. (S)-Hydroxyhexanoyl-CoA <=> trans-Hex-2-enoyl-CoA + H2O (R04749, EC 4.2.1.17). Catalysed by 3-hydroxyacyl-CoA dehydrogenase / enoyl-CoA hydratase / 3-hydroxybutyryl-CoA epimerase: fadJ; 3-hydroxyacyl-CoA dehydrogenase / enoyl-CoA hydratase / 3-hydroxybutyryl-CoA epimerase / enoyl-CoA isomerase: fadB.
23. (S)-Hydroxyhexanoyl-CoA <=> 3-Oxohexanoyl-CoA. (S)-Hydroxyhexanoyl-CoA + NAD+ <=> 3-Oxohexanoyl-CoA + NADH + H+ (R04748, EC 1.1.1.35). Catalysed by 3-hydroxyacyl-CoA dehydrogenase / enoyl-CoA hydratase / 3-hydroxybutyryl-CoA epimerase: fadJ; 3-hydroxyacyl-CoA dehydrogenase / enoyl-CoA hydratase / 3-hydroxybutyryl-CoA epimerase / enoyl-CoA isomerase: fadB.
24. 3-Oxohexanoyl-CoA <=> Butanoyl-CoA + Acetyl-CoA. Acetyl-CoA + Butanoyl-CoA <=> CoA + 3-Oxohexanoyl-CoA (R01177, EC 2.3.1.16, 2.3.1.9). Catalysed by acetyl-CoA C-acetyltransferase: IR04_02960; acetyl-CoA acyltransferase: fadA, IR04_10570.
25. Butanoyl-CoA => Crotonoyl-CoA. Butanoyl-CoA + FAD <=> FADH2 + Crotonoyl-CoA (R01175, EC 1.3.99.-). Catalysed by acyl-CoA dehydrogenase: fadE, IR04_13900.
26. Crotonoyl-CoA <=> (S)-3-Hydroxybutanoyl-CoA. (S)-3-Hydroxybutanoyl-CoA <=> Crotonoyl-CoA + H2O (R03026, EC 4.2.1.17). Catalysed by 3-hydroxyacyl-CoA dehydrogenase / enoyl-CoA hydratase / 3-hydroxybutyryl-CoA epimerase: fadJ; 3-hydroxyacyl-CoA dehydrogenase / enoyl-CoA hydratase / 3-hydroxybutyryl-CoA epimerase / enoyl-CoA isomerase: fadB.
27. (S)-3-Hydroxybutanoyl-CoA <=> Acetoacetyl-CoA. (S)-3-Hydroxybutanoyl-CoA + NAD+ <=> Acetoacetyl-CoA + NADH + H+ (R01975, EC 1.1.1.35). Catalysed by 3-hydroxyacyl-CoA dehydrogenase / enoyl-CoA hydratase / 3-hydroxybutyryl-CoA epimerase: fadJ; 3-hydroxyacyl-CoA dehydrogenase / enoyl-CoA hydratase / 3-hydroxybutyryl-CoA epimerase / enoyl-CoA isomerase: fadB.
28. Acetoacetyl-CoA <=> Acetyl-CoA. 2 Acetyl-CoA <=> CoA + Acetoacetyl-CoA (R00238, EC 2.3.1.16, 2.3.1.9). Catalysed by acetyl-CoA C-acetyltransferase: IR04_02960; acetyl-CoA acyltransferase: fadA, IR04_10570.

Further reactions
  Hexadecanoic acid <=> Palmitoyl-CoA. ATP + Hexadecanoic acid + CoA <=> AMP + Palmitoyl-CoA + Diphosphate (R01280, EC 6.2.1.3). Catalysed by long-chain-fatty-acid---CoA ligase: IR04_17500, IR04_15065, IR04_06170, IR04_16810.
  (S)-3-Hydroxybutanoyl-CoA <=> (R)-3-Hydroxybutanoyl-CoA (R03276, EC 5.1.2.3). Catalysed by 3-hydroxyacyl-CoA dehydrogenase / enoyl-CoA hydratase / 3-hydroxybutyryl-CoA epimerase: fadJ; 3-hydroxyacyl-CoA dehydrogenase / enoyl-CoA hydratase / 3-hydroxybutyryl-CoA epimerase / enoyl-CoA isomerase: fadB.
  cis,cis-3,6-Dodecadienoyl-CoA <=> trans,cis-Lauro-2,6-dienoyl-CoA (R04756, EC 5.3.3.8). Catalysed by 3-hydroxyacyl-CoA dehydrogenase / enoyl-CoA hydratase / 3-hydroxybutyryl-CoA epimerase / enoyl-CoA isomerase: fadB.
  Primary alcohol <=> Aldehyde. Primary alcohol + NAD+ <=> Aldehyde + NADH + H+ (R00623, EC 1.1.1.1). Catalysed by acetaldehyde dehydrogenase / alcohol dehydrogenase: IR04_15305.

Modules complete in this genome
  beta-Oxidation, acyl-CoA synthesis (M00086)
  beta-Oxidation (M00087)
